AGORA2 Staphylococcus aureus VH221: Peptide metabolism
Organism: Staphylococcus aureus VH221
18 reactions and 3 genes.

1. Hydrolysis of L-alanyl-L-aspartate, EC 3.4.11.23
   L-alanyl-L-aspartate + Water <=> L-alanine + L-aspartate  (cytosol)
   Genes: G351_RS0111330 or G351_RS0101285 or G351_RS0102905

2. Hydrolysis of L-alanyl-L-glutamine, EC 3.4.11.23
   L-alanyl-L-glutamine + Water <=> L-alanine + L-glutamine  (cytosol)
   Genes: G351_RS0111330 or G351_RS0101285 or G351_RS0102905

3. Hydrolysis of L-alanyl-L-glutamate, EC 3.4.11.23
   L-alanyl-L-glutamate + Water <=> L-alanine + L-glutamate  (cytosol)
   Genes: G351_RS0111330 or G351_RS0101285 or G351_RS0102905

4. Hydrolysis of L-alanylglycine, EC 3.4.11.23
   L-alanylglycine + Water <=> L-alanine + Glycine  (cytosol)
   Genes: G351_RS0111330 or G351_RS0101285 or G351_RS0102905

5. Hydrolysis of L-alanyl-L-histidine, EC 3.4.11.23
   L-alanyl-L-histidine + Water <=> L-alanine + L-histidine  (cytosol)
   Genes: G351_RS0111330 or G351_RS0101285 or G351_RS0102905

6. Hydrolysis of L-alanyl-L-leucine, EC 3.4.11.23
   L-alanyl-L-leucine + Water <=> L-alanine + L-leucine  (cytosol)
   Genes: G351_RS0111330 or G351_RS0101285 or G351_RS0102905

7. Hydrolysis of L-alanyl-L-threonine, EC 3.4.11.23
   L-alanyl-L-threonine + Water <=> L-alanine + L-threonine  (cytosol)
   Genes: G351_RS0111330 or G351_RS0101285 or G351_RS0102905

8. Hydrolysis of L-methionyl-L-alanine, EC 3.4.11.23
   Water + L-methionyl-L-alanine <=> L-alanine + L-methionine  (cytosol)
   Genes: G351_RS0111330 or G351_RS0101285 or G351_RS0102905

9. Hydrolysis of Glycyl-L-methionine, EC 3.4.11.23
   Glycyl-L-methionine + Water <=> Glycine + L-methionine  (cytosol)
   Genes: G351_RS0111330 or G351_RS0101285 or G351_RS0102905

10. Hydrolysis of Glycyl-L-asparagine, EC 3.4.11.23
   Glycyl-L-asparagine + Water <=> L-asparagine + Glycine  (cytosol)
   Genes: G351_RS0111330 or G351_RS0101285 or G351_RS0102905

11. Hydrolysis of Glycyl-L-aspartate, EC 3.4.11.23
   Glycyl-L-aspartate + Water <=> L-aspartate + Glycine  (cytosol)
   Genes: G351_RS0111330 or G351_RS0101285 or G351_RS0102905

12. Hydrolysis of Glycyl-L-glutamine, EC 3.4.11.23
   Glycyl-L-glutamine + Water <=> L-glutamine + Glycine  (cytosol)
   Genes: G351_RS0111330 or G351_RS0101285 or G351_RS0102905

13. Hydrolysis of Glycyl-L-glutamate, EC 3.4.11.23
   Glycyl-L-glutamate + Water <=> L-glutamate + Glycine  (cytosol)
   Genes: G351_RS0111330 or G351_RS0101285 or G351_RS0102905

14. Hydrolysis of Glycylleucine, EC 3.4.11.2
   Glycylleucine + Water <=> Glycine + L-leucine  (cytosol)
   Genes: G351_RS0111330 or G351_RS0101285 or G351_RS0102905

15. Hydrolysis of Glycylphenylalanine, EC 3.4.11.2
   Glycylphenylalanine + Water <=> Glycine + L-phenylalanine  (cytosol)
   Genes: G351_RS0111330 or G351_RS0101285 or G351_RS0102905

16. Hydrolysis of Prolylglycine, EC 3.4.13.18
   Glycylproline + Water <=> Glycine + L-proline  (cytosol)
   Genes: G351_RS0111330 or G351_RS0101285 or G351_RS0102905

17. Hydrolysis of Glycyl-L-tyrosine, EC 3.4.11.23
   Glycyl-L-tyrosine + Water <=> Glycine + L-tyrosine  (cytosol)
   Genes: G351_RS0111330 or G351_RS0101285 or G351_RS0102905

18. Gly-Cys aminopeptidase
   Gly-Cys + Water => L-cysteine + Glycine  (cytosol)
   Genes: G351_RS0111330 or G351_RS0101285 or G351_RS0102905